A KEGG organism pathway
Organism: Blattabacterium sp. (Blaberus giganteus) (Prokaryotes > Bacteria > Bacteroidota > Blattabacterium)
Projected from a reference pathway through KEGG orthologs, so not all of it need apply to this organism.

Genes:
trmU (BGIGA_081): tRNA (5-methylaminomethyl-2-thiouridylate)-methyltransferase [K00566; EC 2.8.1.13]
iscS (BGIGA_476): cysteine desulfurase [K04487; EC 2.8.1.7]

The pathway described above: Sulfur relay system - Blattabacterium sp. (Blaberus giganteus)
KEGG pathway bbg04122
Class: Genetic Information Processing > Folding, sorting and degradation

Ubiquitin and ubiquitin-like proteins (Ubls) are signalling messengers that control many cellular functions, such as cell proliferation, apoptosis, and DNA repair. It is suggested that Ub-protein modification evolved from prokaryotic sulfurtransfer systems. Molybdenum cofactor (Moco) and thiamin are sulfur-containing cofactors whose biosynthesis includes a key sulfur transfer step that uses unique sulfur carrier proteins, MoaD and ThiS. Ubiquitin, MoaD, and ThiS are all structurally related proteins whose C-termini are activated through adenylation by homologous E1-like enzymes. s2T biosynthesis may share similar chemistry with Moco and thiamin synthesis. In Saccharomyces cerevisiae, Urm1 and Uba4 function as part of a ubl protein conjugation system, though they have sequence homology to bacterial sulfur-transfer enzymes and the ability to function in sulfur transfer.
